B_fragilis_NCTC9343 (cumbof/muODE): L-lysine degradation V
Organism: an organism or community that the file does not name
6 reactions and 5 genes.

reaction | equation | compartment | EC | gene rule | PMID
glutamine racemase | L-Glutamine <-> D-Glutamine | cytosol | 5.1.1.10, 5.1.1.1 | NC_003228_3_2040 or NC_003228_3_778 or NC_003228_3_868 | -
serine racemase | L-Serine <-> D-Serine | cytosol | 5.1.1.10, 5.1.1.1 | NC_003228_3_2040 or NC_003228_3_778 or NC_003228_3_868 | -
ornithine racemase | Ornithine <-> D-Ornithine | cytosol | 5.1.1.10, 5.1.1.1 | NC_003228_3_2040 or NC_003228_3_778 or NC_003228_3_868 | -
2-Amino-3-mercaptopropionic acid racemase | L-Cysteine <-> D-Cysteine | cytosol | 5.1.1.10, 5.1.1.1 | NC_003228_3_2040 or NC_003228_3_778 or NC_003228_3_868 | -
L-2-Aminoadipate:2-oxoglutarate aminotransferase | 2-Oxoglutarate + L-2-Aminoadipate <-> L-Glutamate + 2-Oxoadipate | cytosol | 2.6.1.39 | NC_003228_3_3791 or NC_003228_3_518 | -
amino-acid racemase | L-Amino acid <-> D-Amino acid | cytosol | 5.1.1.10, 5.1.1.1 | NC_003228_3_2040 or NC_003228_3_778 or NC_003228_3_868 | -

Genes: NC_003228_3_2040, NC_003228_3_778, NC_003228_3_868, NC_003228_3_3791, NC_003228_3_518